# Microbial metabolism in diverse environments - Bartonella quintana RM-11
KEGG pathway bqr01120
Organism: Bartonella quintana RM-11 (Prokaryotes > Bacteria > Alphaproteobacteria > Bartonella)
Genes are placed on KEGG's reference pathway by orthology. The organism may not use every step.
Class: Pathway map

Pentose phosphate pathway, non-oxidative phase, fructose-6P => ribose-5P (module M00007, complete in this genome):
1) D-Fructose 6-phosphate + D-Glyceraldehyde 3-phosphate <=> D-Erythrose 4-phosphate + D-Xylulose 5-phosphate (R01067, EC 2.2.1.1). Catalysed by transketolase: RM11_1103.
2) D-Erythrose 4-phosphate + D-Fructose 6-phosphate <=> Sedoheptulose 7-phosphate + D-Glyceraldehyde 3-phosphate. Sedoheptulose 7-phosphate + D-Glyceraldehyde 3-phosphate <=> D-Erythrose 4-phosphate + D-Fructose 6-phosphate (R08575, EC 2.2.1.2). Catalysed by transaldolase: RM11_1130.
3) Sedoheptulose 7-phosphate + D-Glyceraldehyde 3-phosphate <=> D-Ribose 5-phosphate + D-Xylulose 5-phosphate (R01641, EC 2.2.1.1). Catalysed by transketolase: RM11_1103.
4) D-Xylulose 5-phosphate <=> D-Ribulose 5-phosphate. D-Ribulose 5-phosphate <=> D-Xylulose 5-phosphate (R01529, EC 5.1.3.1). Catalysed by ribulose-phosphate 3-epimerase: RM11_0705.
5) D-Ribulose 5-phosphate <=> D-Ribose 5-phosphate. D-Ribose 5-phosphate <=> D-Ribulose 5-phosphate (R01056, EC 5.3.1.6). Catalysed by ribose 5-phosphate isomerase A: RM11_0645.

CAM (Crassulacean acid metabolism), light (module M00169, complete in this genome):
1) (S)-Malate <=> Pyruvate + CO2. (S)-Malate + NADP+ <=> Pyruvate + CO2 + NADPH + H+ (R00216, EC 1.1.1.40). Catalysed by malate dehydrogenase (oxaloacetate-decarboxylating)(NADP+): RM11_0088, RM11_0511.
2) Pyruvate <=> Phosphoenolpyruvate. ATP + Pyruvate + Orthophosphate <=> AMP + Phosphoenolpyruvate + Diphosphate (R00206, EC 2.7.9.1). Catalysed by pyruvate, orthophosphate dikinase: RM11_0361.

Reductive pentose phosphate cycle (Calvin cycle) (module M00165, partly present):
1) CO2 + D-Ribulose 1,5-bisphosphate <=> 3-Phospho-D-glycerate. Reaction R00024. No gene is listed for this step.
2) 3-Phospho-D-glycerate <=> 3-Phospho-D-glyceroyl phosphate. ATP + 3-Phospho-D-glycerate <=> ADP + 3-Phospho-D-glyceroyl phosphate (R01512, EC 2.7.2.3). Catalysed by phosphoglycerate kinase: RM11_1101.
3) 3-Phospho-D-glyceroyl phosphate <=> D-Glyceraldehyde 3-phosphate. D-Glyceraldehyde 3-phosphate + Orthophosphate + NAD+ <=> 3-Phospho-D-glyceroyl phosphate + NADH + H+ (R01061, EC 1.2.1.12). Catalysed by glyceraldehyde 3-phosphate dehydrogenase (phosphorylating): RM11_1102.
4) D-Glyceraldehyde 3-phosphate <=> Glycerone phosphate (R01015, EC 5.3.1.1). Catalysed by triosephosphate isomerase (TIM): RM11_0468.
5) D-Glyceraldehyde 3-phosphate + Glycerone phosphate <=> D-Fructose 1,6-bisphosphate. D-Fructose 1,6-bisphosphate <=> Glycerone phosphate + D-Glyceraldehyde 3-phosphate (R01068, EC 4.1.2.13). Catalysed by fructose-bisphosphate aldolase, class I: RM11_1100.
6) D-Fructose 1,6-bisphosphate <=> D-Fructose 6-phosphate. D-Fructose 1,6-bisphosphate + H2O <=> D-Fructose 6-phosphate + Orthophosphate (R00762, EC 3.1.3.11). Catalysed by fructose-1,6-bisphosphatase II / sedoheptulose-1,7-bisphosphatase: RM11_0734.
7) D-Fructose 6-phosphate + D-Glyceraldehyde 3-phosphate <=> D-Erythrose 4-phosphate + D-Xylulose 5-phosphate. Reaction R01067 (RM11_1103), as in step 1 of module M00007.
8) D-Erythrose 4-phosphate + Glycerone phosphate <=> Sedoheptulose 1,7-bisphosphate. Sedoheptulose 1,7-bisphosphate <=> Glycerone phosphate + D-Erythrose 4-phosphate (R01829, EC 4.1.2.13). Catalysed by fructose-bisphosphate aldolase, class I: RM11_1100.
9) From the product of step 7: D-Erythrose 4-phosphate + D-Fructose 6-phosphate <=> Sedoheptulose 7-phosphate + D-Glyceraldehyde 3-phosphate. Reaction R08575 (RM11_1130), as in step 2 of module M00007.
10) From the product of step 8: Sedoheptulose 1,7-bisphosphate <=> Sedoheptulose 7-phosphate. Sedoheptulose 1,7-bisphosphate + H2O <=> Sedoheptulose 7-phosphate + Orthophosphate (R01845, EC 3.1.3.11, 3.1.3.37). Catalysed by fructose-1,6-bisphosphatase II / sedoheptulose-1,7-bisphosphatase: RM11_0734.
11) Sedoheptulose 7-phosphate + D-Glyceraldehyde 3-phosphate <=> D-Ribose 5-phosphate + D-Xylulose 5-phosphate. Reaction R01641 (RM11_1103), as in step 3 of module M00007.
12) D-Ribose 5-phosphate <=> D-Ribulose 5-phosphate. Reaction R01056 (RM11_0645), as in step 5 of module M00007.
13) From the product of step 11: D-Xylulose 5-phosphate <=> D-Ribulose 5-phosphate. Reaction R01529 (RM11_0705), as in step 4 of module M00007.
14) D-Ribulose 5-phosphate <=> D-Ribulose 1,5-bisphosphate. Reaction R01523. No gene is listed for this step.

Pentose phosphate pathway (Pentose phosphate cycle) (module M00004, partly present):
1) beta-D-Glucose 6-phosphate <=> D-Glucono-1,5-lactone 6-phosphate. beta-D-Glucose 6-phosphate + NADP+ <=> D-Glucono-1,5-lactone 6-phosphate + NADPH + H+ (R02736, EC 1.1.1.363, 1.1.1.49). Catalysed by glucose-6-phosphate 1-dehydrogenase: RM11_0272. Alternatively: beta-D-Glucose 6-phosphate + NAD+ <=> D-Glucono-1,5-lactone 6-phosphate + NADH + H+ (R10907, EC 1.1.1.363). Catalysed by glucose-6-phosphate 1-dehydrogenase: RM11_0272.
2) D-Glucono-1,5-lactone 6-phosphate <=> 6-Phospho-D-gluconate. D-Glucono-1,5-lactone 6-phosphate + H2O <=> 6-Phospho-D-gluconate (R02035, EC 3.1.1.31). Catalysed by 6-phosphogluconolactonase: RM11_0273.
3) 6-Phospho-D-gluconate <=> D-Ribulose 5-phosphate. Reaction R01528 or R10221. No gene is listed for this step.
4) D-Ribulose 5-phosphate <=> D-Xylulose 5-phosphate. Reaction R01529 (RM11_0705), as in step 4 of module M00007.
5) From the product of step 3: D-Ribulose 5-phosphate <=> D-Ribose 5-phosphate. Reaction R01056 (RM11_0645), as in step 5 of module M00007.
6) D-Ribose 5-phosphate + D-Xylulose 5-phosphate <=> Sedoheptulose 7-phosphate + D-Glyceraldehyde 3-phosphate. Reaction R01641 (RM11_1103), as in step 3 of module M00007.
7) Sedoheptulose 7-phosphate + D-Glyceraldehyde 3-phosphate <=> D-Erythrose 4-phosphate + D-Fructose 6-phosphate. Reaction R08575 (RM11_1130), as in step 2 of module M00007.
8) D-Erythrose 4-phosphate + D-Xylulose 5-phosphate <=> D-Fructose 6-phosphate + D-Glyceraldehyde 3-phosphate. Reaction R01067 (RM11_1103), as in step 1 of module M00007.
9) D-Fructose 6-phosphate <=> alpha-D-Glucose 6-phosphate. alpha-D-Glucose 6-phosphate <=> D-Fructose 6-phosphate (R13199, EC 5.3.1.9). Catalysed by glucose-6-phosphate isomerase: RM11_0124.
10) alpha-D-Glucose 6-phosphate <=> beta-D-Glucose 6-phosphate (R02739, EC 5.3.1.9). Catalysed by glucose-6-phosphate isomerase: RM11_0124.

Reductive citrate cycle (Arnon-Buchanan cycle) (module M00173, partly present):
1) Acetyl-CoA <=> Pyruvate. Reaction R01196 or R10866. No gene is listed for this step.
2) Pyruvate <=> Phosphoenolpyruvate. Reaction R00206 (RM11_0361), as in step 2 of module M00169.
3) Phosphoenolpyruvate <=> Oxaloacetate. Reaction R00345. No gene is listed for this step.
4) Oxaloacetate <=> (S)-Malate. (S)-Malate + NAD+ <=> Oxaloacetate + NADH + H+ (R00342, EC 1.1.1.37). Catalysed by malate dehydrogenase: RM11_1240.
5) (S)-Malate <=> Fumarate. (S)-Malate <=> Fumarate + H2O (R01082, EC 4.2.1.2). Catalysed by fumarate hydratase, class II: RM11_0999.
6) Fumarate <=> Succinate. Quinone + Succinate <=> Hydroquinone + Fumarate (R02164, EC 1.3.5.1). Catalysed by succinate dehydrogenase flavoprotein subunit: RM11_1169; succinate dehydrogenase iron-sulfur subunit: RM11_1168; succinate dehydrogenase cytochrome b subunit: RM11_1171; succinate dehydrogenase membrane anchor subunit: RM11_1170.
7) Succinate <=> Succinyl-CoA. ATP + Succinate + CoA <=> ADP + Orthophosphate + Succinyl-CoA (R00405, EC 6.2.1.5). Catalysed by succinyl-CoA synthetase alpha subunit: RM11_1238; succinyl-CoA synthetase beta subunit: RM11_1239.
8) Succinyl-CoA <=> 2-Oxoglutarate. Reaction R01197. No gene is listed for this step.
9) 2-Oxoglutarate <=> Isocitrate. Isocitrate + NADP+ <=> 2-Oxoglutarate + CO2 + NADPH + H+ (R00267, EC 1.1.1.42). Catalysed by isocitrate dehydrogenase: RM11_0739.
10) Isocitrate <=> cis-Aconitate. Isocitrate <=> cis-Aconitate + H2O (R01900, EC 4.2.1.3). Catalysed by aconitate hydratase: RM11_0102.
11) cis-Aconitate <=> Citrate. Citrate <=> cis-Aconitate + H2O (R01325, EC 4.2.1.3). Catalysed by aconitate hydratase: RM11_0102.
12) Citrate <=> (3S)-Citryl-CoA. Reaction R01322. No gene is listed for this step.
13) (3S)-Citryl-CoA <=> Oxaloacetate + Acetyl-CoA. Reaction R00354. No gene is listed for this step.

Further reactions:
- Acetyl-CoA <=> Malonyl-CoA. ATP + Acetyl-CoA + HCO3- <=> ADP + Orthophosphate + Malonyl-CoA (R00742, EC 6.4.1.2). Catalysed by acetyl-CoA carboxylase, biotin carboxylase subunit: RM11_0621; acetyl-CoA carboxylase carboxyl transferase subunit alpha: RM11_1220; acetyl-CoA carboxylase carboxyl transferase subunit beta: RM11_0031; acetyl-CoA carboxylase biotin carboxyl carrier protein: RM11_0620.
- Oxaloacetate + Acetyl-CoA <=> Citrate. Citrate + CoA <=> Acetyl-CoA + H2O + Oxaloacetate (R00351, EC 2.3.3.1). Catalysed by citrate synthase: RM11_0648.
- Isocitrate <=> Oxalosuccinate. Isocitrate + NADP+ <=> Oxalosuccinate + NADPH + H+ (R01899, EC 1.1.1.42). Catalysed by isocitrate dehydrogenase: RM11_0739.
- Oxalosuccinate <=> 2-Oxoglutarate. Oxalosuccinate <=> 2-Oxoglutarate + CO2 (R00268, EC 1.1.1.42). Catalysed by isocitrate dehydrogenase: RM11_0739.
- Glycine <=> L-Serine. 5,10-Methylenetetrahydrofolate + Glycine + H2O <=> Tetrahydrofolate + L-Serine (R00945, EC 2.1.2.1). Catalysed by glycine hydroxymethyltransferase: RM11_0518.
- 2-Phospho-D-glycerate <=> Phosphoenolpyruvate. 2-Phospho-D-glycerate <=> Phosphoenolpyruvate + H2O (R00658, EC 4.2.1.11). Catalysed by enolase 1/2/3: RM11_0472.
- Acetate <=> Acetyl-CoA. ATP + Acetate + CoA <=> AMP + Diphosphate + Acetyl-CoA (R00235, EC 6.2.1.1). Catalysed by acetyl-CoA synthetase: RM11_1134.
- 10-Formyltetrahydrofolate <=> 5,10-Methenyltetrahydrofolate. 5,10-Methenyltetrahydrofolate + H2O <=> 10-Formyltetrahydrofolate + H+ (R01655, EC 3.5.4.9). Catalysed by methylenetetrahydrofolate dehydrogenase (NADP+) / methenyltetrahydrofolate cyclohydrolase: RM11_0277.
- 5,10-Methenyltetrahydrofolate <=> 5,10-Methylenetetrahydrofolate. 5,10-Methylenetetrahydrofolate + NADP+ <=> 5,10-Methenyltetrahydrofolate + NADPH (R01220, EC 1.5.1.5). Catalysed by methylenetetrahydrofolate dehydrogenase (NADP+) / methenyltetrahydrofolate cyclohydrolase: RM11_0277.
- (2R)-3-Sulfolactate <=> 3-Sulfopyruvate. (2R)-3-Sulfolactate + NAD+ <=> 3-Sulfopyruvate + NADH + H+ (R07136, EC 1.1.1.37). Catalysed by malate dehydrogenase: RM11_1240.
- L-Aspartate <=> 4-Phospho-L-aspartate. ATP + L-Aspartate <=> ADP + 4-Phospho-L-aspartate (R00480, EC 2.7.2.4). Catalysed by aspartate kinase: RM11_0286.
- 4-Phospho-L-aspartate <=> L-Aspartate 4-semialdehyde. L-Aspartate 4-semialdehyde + Orthophosphate + NADP+ <=> 4-Phospho-L-aspartate + NADPH + H+ (R02291, EC 1.2.1.11). Catalysed by aspartate-semialdehyde dehydrogenase: RM11_0952.
- 2-Dehydro-3-deoxy-6-phospho-D-gluconate <=> Pyruvate + D-Glyceraldehyde 3-phosphate. 2-Dehydro-3-deoxy-6-phospho-D-gluconate <=> D-Glyceraldehyde 3-phosphate + Pyruvate (R05605, EC 4.1.2.14). Catalysed by 2-dehydro-3-deoxyphosphogluconate aldolase / (4S)-4-hydroxy-2-oxoglutarate aldolase: RM11_0944.
- (Z)-But-2-ene-1,2,3-tricarboxylate <=> (2S,3R)-3-Hydroxybutane-1,2,3-tricarboxylate. (2S,3R)-3-Hydroxybutane-1,2,3-tricarboxylate <=> (Z)-But-2-ene-1,2,3-tricarboxylate + H2O (R04425, EC 4.2.1.99). Catalysed by aconitate hydratase A / 2-methylisocitrate dehydratase: RM11_0102.
- Acetaldehyde <=> Acetate. Acetaldehyde + NAD+ + H2O <=> Acetate + NADH + H+ (R00710, EC 1.2.1.3). Catalysed by aldehyde dehydrogenase (NAD+): RM11_0263.
- Pyruvate <=> Phosphoenolpyruvate. ATP + Pyruvate <=> ADP + Phosphoenolpyruvate (R00200, EC 2.7.1.40). Catalysed by pyruvate kinase: RM11_1107.
- Pyruvate <=> Acetyl-CoA. Pyruvate + CoA + NAD+ <=> Acetyl-CoA + CO2 + NADH + H+ (R00209, EC 1.2.1.104). Catalysed by pyruvate dehydrogenase E1 component subunit alpha: RM11_0475; pyruvate dehydrogenase E1 component subunit beta: RM11_0476; dihydrolipoyl dehydrogenase: RM11_0478, RM11_1235; pyruvate dehydrogenase E2 component (dihydrolipoyllysine-residue acetyltransferase): RM11_0477.
- L-Glutamate <=> 2-Oxoglutarate. L-Glutamate + NAD+ + H2O <=> 2-Oxoglutarate + Ammonia + NADH + H+ (R00243, EC 1.4.1.2). Catalysed by glutamate dehydrogenase: RM11_1191.
- 2-Oxoglutarate <=> Succinyl-CoA. 2-Oxoglutarate + CoA + NAD+ <=> Succinyl-CoA + CO2 + NADH + H+ (R08549, EC 1.2.1.105). Catalysed by 2-oxoglutarate dehydrogenase E1 component: RM11_1237; dihydrolipoyl dehydrogenase: RM11_0478, RM11_1235; 2-oxoglutarate dehydrogenase E2 component (dihydrolipoamide succinyltransferase): RM11_1236.
- L-Glutamate <=> L-Glutamyl-tRNA(Glu). tRNA(Glu) + L-Glutamate + ATP <=> L-Glutamyl-tRNA(Glu) + Diphosphate + AMP (R05578, EC 6.1.1.17). Catalysed by glutamyl-tRNA synthetase: RM11_0640, RM11_0647.
- D-Ribose 5-phosphate <=> 5-Phospho-alpha-D-ribose 1-diphosphate. ATP + D-Ribose 5-phosphate <=> AMP + 5-Phospho-alpha-D-ribose 1-diphosphate (R01049, EC 2.7.6.1). Catalysed by ribose-phosphate pyrophosphokinase: RM11_0318.
- L-Serine <=> 5,10-Methylenetetrahydromethanopterin. L-Serine + 5,6,7,8-Tetrahydromethanopterin <=> 5,10-Methylenetetrahydromethanopterin + Glycine + H2O (R09099, EC 2.1.2.1). Catalysed by glycine hydroxymethyltransferase: RM11_0518.
- 2-Phospho-D-glycerate <=> 3-Phospho-D-glycerate (R01518, EC 5.4.2.11). Catalysed by 2,3-bisphosphoglycerate-dependent phosphoglycerate mutase: RM11_0924.
- alpha-D-Glucose 6-phosphate <=> beta-D-Fructose 6-phosphate (R02740, EC 5.3.1.9). Catalysed by glucose-6-phosphate isomerase: RM11_0124.
- L-Aspartate 4-semialdehyde <=> (2S,4S)-4-Hydroxy-2,3,4,5-tetrahydrodipicolinate. L-Aspartate 4-semialdehyde + Pyruvate <=> (2S,4S)-4-Hydroxy-2,3,4,5-tetrahydrodipicolinate + H2O (R10147, EC 4.3.3.7). Catalysed by 4-hydroxy-tetrahydrodipicolinate synthase: RM11_0402.
- Ammonia <=> L-Glutamine. ATP + L-Glutamate + Ammonia <=> ADP + Orthophosphate + L-Glutamine (R00253, EC 6.3.1.2). Catalysed by glutamine synthetase: RM11_0270, RM11_0751.
- D-Glucose 1-phosphate <=> UDP-glucose. UTP + D-Glucose 1-phosphate <=> Diphosphate + UDP-glucose (R00289, EC 2.7.7.9). Catalysed by UTP--glucose-1-phosphate uridylyltransferase: RM11_0154.
- D-Fructose 1-phosphate <=> Glycerone phosphate. D-Fructose 1-phosphate <=> Glycerone phosphate + D-Glyceraldehyde (R02568, EC 4.1.2.13). Catalysed by fructose-bisphosphate aldolase, class I: RM11_1100.
- D-Glucose 1-phosphate <=> alpha-D-Glucose 6-phosphate (R00959, EC 5.4.2.2). Catalysed by phosphoglucomutase: RM11_1000.
- Pyridoxamine <=> Pyridoxal. Pyridoxamine + H2O + Oxygen <=> Pyridoxal + Ammonia + Hydrogen peroxide (R01710, EC 1.4.3.5). Catalysed by pyridoxamine 5'-phosphate oxidase: RM11_0334.
- Pyridoxine <=> Pyridoxal. Pyridoxine + Oxygen <=> Pyridoxal + Hydrogen peroxide (R01711, EC 1.4.3.5). Catalysed by pyridoxamine 5'-phosphate oxidase: RM11_0334.
- N-Succinyl-LL-2,6-diaminoheptanedioate <=> LL-2,6-Diaminoheptanedioate. N-Succinyl-LL-2,6-diaminoheptanedioate + H2O <=> Succinate + LL-2,6-Diaminoheptanedioate (R02734, EC 3.5.1.18). Catalysed by succinyl-diaminopimelate desuccinylase: RM11_0044.
- LL-2,6-Diaminoheptanedioate <=> meso-2,6-Diaminoheptanedioate (R02735, EC 5.1.1.7). Catalysed by diaminopimelate epimerase: RM11_1243.
- meso-2,6-Diaminoheptanedioate <=> L-Lysine. meso-2,6-Diaminoheptanedioate <=> L-Lysine + CO2 (R00451, EC 4.1.1.20). Catalysed by diaminopimelate decarboxylase: RM11_1202.
- O-Phospho-L-serine <=> 3-Phosphonooxypyruvate. O-Phospho-L-serine + 2-Oxoglutarate <=> 3-Phosphonooxypyruvate + L-Glutamate (R04173, EC 2.6.1.52). Catalysed by phosphoserine aminotransferase: RM11_0258.
- 2,3,4,5-Tetrahydrodipicolinate <=> (2S,4S)-4-Hydroxy-2,3,4,5-tetrahydrodipicolinate. 2,3,4,5-Tetrahydrodipicolinate + NAD+ + H2O <=> (2S,4S)-4-Hydroxy-2,3,4,5-tetrahydrodipicolinate + NADH + H+ (R04198, EC 1.17.1.8). Catalysed by 4-hydroxy-tetrahydrodipicolinate reductase: RM11_0923.
- 2,3,4,5-Tetrahydrodipicolinate <=> (2S,4S)-4-Hydroxy-2,3,4,5-tetrahydrodipicolinate. 2,3,4,5-Tetrahydrodipicolinate + NADP+ + H2O <=> (2S,4S)-4-Hydroxy-2,3,4,5-tetrahydrodipicolinate + NADPH + H+ (R04199, EC 1.17.1.8). Catalysed by 4-hydroxy-tetrahydrodipicolinate reductase: RM11_0923.
- 2,3,4,5-Tetrahydrodipicolinate <=> N-Succinyl-2-L-amino-6-oxoheptanedioate. Succinyl-CoA + 2,3,4,5-Tetrahydrodipicolinate + H2O <=> CoA + N-Succinyl-2-L-amino-6-oxoheptanedioate (R04365, EC 2.3.1.117). Catalysed by 2,3,4,5-tetrahydropyridine-2,6-dicarboxylate N-succinyltransferase: RM11_0062.
- N-Succinyl-LL-2,6-diaminoheptanedioate <=> N-Succinyl-2-L-amino-6-oxoheptanedioate. N-Succinyl-LL-2,6-diaminoheptanedioate + 2-Oxoglutarate <=> N-Succinyl-2-L-amino-6-oxoheptanedioate + L-Glutamate (R04475, EC 2.6.1.17). Catalysed by acetylornithine/N-succinyldiaminopimelate aminotransferase: RM11_0096.
- Chloroacetaldehyde <=> Chloroacetic acid. Chloroacetaldehyde + NAD+ + H2O <=> Chloroacetic acid + NADH + H+ (R05286, EC 1.2.1.3). Catalysed by aldehyde dehydrogenase (NAD+): RM11_0263.
- trans-3-Chloroallyl aldehyde <=> trans-3-Chloroacrylic acid. trans-3-Chloroallyl aldehyde + H2O <=> trans-3-Chloroacrylic acid + 2 H+ (R05237, EC 1.2.1.3). Catalysed by aldehyde dehydrogenase (NAD+): RM11_0263.
- cis-3-Chloroallyl aldehyde <=> cis-3-Chloroacrylic acid. cis-3-Chloroallyl aldehyde + H2O <=> cis-3-Chloroacrylic acid + 2 H+ (R05238, EC 1.2.1.3). Catalysed by aldehyde dehydrogenase (NAD+): RM11_0263.
- 4-Nitrobenzoate <=> 4-Hydroxylaminobenzoate. 4-Nitrobenzoate + 2 NADPH + 2 H+ <=> 4-Hydroxylaminobenzoate + 2 NADP+ + H2O (R13557, EC 1.7.1.-). Catalysed by 4-nitrobenzoate reductase: RM11_0673.

Modules complete in this genome:
- Pentose phosphate pathway, non-oxidative phase, fructose-6P => ribose-5P (M00007)
- CAM (Crassulacean acid metabolism), light (M00169)
